One subsystem of bin_151 (hariszaf/microbetag), a genome-scale metabolic model of an organism or community that the file does not name: 5 reactions and 4 genes.
The model file names no subsystems; reactions are grouped by the subsystem or pathway that their identifiers have in BiGG, VMH, KEGG or MetaCyc, so a group may be only a fragment of its pathway.

1. Arabinose reductase, EC 1.1.1.2, 1.1.1.21
   L-Arabinose + H+ + NADPH <-> L Arabinitol + NADP+  (cytosol)
   Genes: bin_151_peg_2086

2. Beta glucosidase  cellobiose, EC 3.2.1.21, 3.2.1.74
   Cellobiose + H2O -> 2 D-Glucose  (extracellular space)
   Genes: bin_151_peg_11

3. FORAMD, EC 3.5.1.49
   Formamide + H2O -> Formate + Ammonium  (cytosol)

4. Maltodextrin glucosidase  dextrin
   Dextrin + 2 H2O -> 2 D-Glucose  (cytosol)
   Genes: bin_151_peg_1944

5. B phosphoglucomutase, EC 5.4.2.6
   Beta D glucose 6 phosphate <-> Beta D Glucose 1 phosphate  (cytosol)
   Genes: bin_151_peg_803

Subsystem: Carbohydrates and related molecules